One subsystem of AGORA2 Streptococcus pneumoniae 3063 00, a genome-scale metabolic model of Streptococcus pneumoniae 3063 00, version 2.01: 3 reactions.

1. beta-glucuronidase, hyaluronan degradation, EC 3.2.1.31
   Water + hyaluronan => D-glucuronate + hyaluronan degradation product 1  (extracellular space)

2. beta-N-acetylhexosaminidase, hyaluronan degradation, EC 3.2.1.52
   Water + hyaluronan degradation product 1 => N-acetyl-D-glucosamine + hyaluronan biosynthesis, precursor 1  (extracellular space)

3. beta-glucuronidase, hyaluronan degradation, EC 3.2.1.31
   2 Water + hyaluronan biosynthesis, precursor 1 => N-acetyl-D-glucosamine + D-glucuronate  (extracellular space)

Subsystem: Hyaluronan metabolism